Lipid metabolism: Fatty acid biosynthesis in an organism or community that the file does not name
Subsystem of iRJ1321_auto (svooss/iSO1949_N_oceanica-GEM), a genome-scale metabolic model of an organism or community that the file does not name. It holds 115 reactions and 52 genes.

1. acyl-CoA oxidase, EC 1.3.3.6
   Oxygen + Octanoyl-CoA <-> Hydrogen peroxide + trans-oct-2-enoyl-CoA  (mitochondrion)
   Genes: Naga_100077g15 or Naga_100026g60

2. long-chain-fatty-acid-CoA ligase, EC 6.2.1.3
   Adenosine 5-triphosphate + Coenzyme A + decanoate <-> Adenosine 5-monophosphate + Diphosphate + decanoyl-CoA  (cytoplasm)
   Genes: Naga_100014g59 or Naga_101051g1 or Naga_100158g20 or Naga_101811g1 or Naga_102303g1 or Naga_102381g1 or Naga_102909g1 or Naga_103117g1 or Naga_100012g66 or Naga_100713g1 or Naga_100649g1 or Naga_100021g41 or Naga_100025g40

3. long-chain-fatty-acid-CoA ligase, EC 6.2.1.3
   Adenosine 5-triphosphate + Coenzyme A + decanoate <-> Diphosphate + Adenosine 5-monophosphate + decanoyl-CoA  (mitochondrion)
   Genes: Naga_100014g59 or Naga_101051g1 or Naga_100158g20 or Naga_101811g1 or Naga_102303g1 or Naga_102381g1 or Naga_102909g1 or Naga_103117g1 or Naga_100012g66 or Naga_100713g1 or Naga_100649g1 or Naga_100021g41 or Naga_100025g40

4. oleoyl-[acyl-carrier-protein] hydrolase, EC 3.1.2.14
   Water + Octadecenoyl-[acyl-carrier protein] -> Proton + Acyl-carrier protein + (9Z)-Octadecenoic acid  (cytoplasm)
   Genes: Naga_100211g2 or Naga_100884g2 or Naga_100011g47 or Naga_100086g24

5. malonyl-coa:[acyl-carrier-protein] s-malonyltransferase/ malonyl-coa:acp-trans-acylase, EC 2.3.1.39
   Acyl-carrier protein + Malonyl coenzyme A <-> Coenzyme A + Malonyl-[acyl-carrier protein]  (cytoplasm)
   Genes: Naga_103117g1 or Naga_102909g1 or Naga_102381g1 or Naga_102303g1 or Naga_101811g1 or Naga_100046g34

6. 3-oxoacyl-[acyl-carrier-protein] synthase (n-C14:0), EC 2.3.1.41
   Proton + Malonyl-[acyl-carrier protein] + dodecanoyl-[acyl-carrier protein] -> Carbon dioxide + Acyl-carrier protein + 3-Oxotetradecanoyl-[acyl-carrier protein]  (cytoplasm)
   Genes: Naga_100093g2 or Naga_100001g49 or Naga_100007g48 or Naga_100028g49

7. 3-oxoacyl-[acyl-carrier-protein] reductase (n-c16:0), EC 1.1.1.100
   Proton + Reduced nicotinamide adenine dinucleotide phosphate + 3-Oxotetradecanoyl-[acyl-carrier protein] -> Nicotinamide adenine dinucleotide phosphate + (3R)-3-Hydroxytetradecanoyl-[acyl-carrier protein]  (cytoplasm)
   Genes: Naga_100024g16 or Naga_100034g29 or Naga_100144g2 or Naga_100037g12 or Naga_100005g136 or Naga_100265g3 or Naga_100148g2 or Naga_100016g70 or Naga_100966g2 or Naga_102202g1 or Naga_102381g1

8. 3-hydroxyacyl-[acyl-carrier-protein] dehydratase (n-c16:0), EC 4.2.1.59
   (3R)-3-Hydroxytetradecanoyl-[acyl-carrier protein] <-> Water + trans-Tetradec-2-enoyl-[acyl-carrier protein]  (cytoplasm)
   Genes: Naga_100113g7

9. enoyl-[acyl-carrier-protein] reductase (nadph, re-specific), EC 1.3.1.39
   Proton + Reduced nicotinamide adenine dinucleotide phosphate + trans-Tetradec-2-enoyl-[acyl-carrier protein] <-> Nicotinamide adenine dinucleotide phosphate + Myristoyl-[acyl-carrier protein]  (cytoplasm)
   Genes: Naga_101053g1

10. beta-ketoacyl-[acyl-carrier-protein] synthase i, EC 2.3.1.41
   Proton + Myristoyl-[acyl-carrier protein] + Malonyl coenzyme A -> Carbon dioxide + Coenzyme A + 3-Oxohexadecanoyl-[acyl-carrier protein]  (cytoplasm)
   Genes: Naga_100093g2 or Naga_100001g49 or Naga_100007g48 or Naga_100028g49 or Naga_100002g173

11. 3-oxoacyl-[acyl-carrier-protein] reductase, EC 1.1.1.100
   Proton + Reduced nicotinamide adenine dinucleotide phosphate + 3-Oxohexadecanoyl-[acyl-carrier protein] <-> Nicotinamide adenine dinucleotide phosphate + (3R)-3-Hydroxypalmitoyl-[acyl-carrier protein]  (cytoplasm)
   Genes: Naga_100024g16 or Naga_100034g29 or Naga_100144g2 or Naga_100037g12 or Naga_100005g136 or Naga_100265g3 or Naga_100148g2 or Naga_100016g70 or Naga_100966g2 or Naga_102202g1 or Naga_102381g1

12. 3-hydroxyacyl-[acyl-carrier-protein] dehydratase, EC 4.2.1.59
   (3R)-3-Hydroxypalmitoyl-[acyl-carrier protein] <-> Water + trans-Hexadec-2-enoyl-[acyl-carrier protein]  (cytoplasm)
   Genes: Naga_100113g7

13. enoyl-[acyl-carrier-protein] reductase (nadh), EC 1.3.1.9
   Proton + Reduced nicotinamide adenine dinucleotide + trans-Hexadec-2-enoyl-[acyl-carrier protein] -> Nicotinamide adenine dinucleotide + hexadecanoyl-[acp]  (cytoplasm)
   Genes: Naga_100001g171 or Naga_101525g2 or Naga_101053g1

14. beta-ketoacyl-[acyl-carrier-protein] synthase i, EC 2.3.1.41
   Proton + Malonyl coenzyme A + hexadecanoyl-[acp] -> Carbon dioxide + Coenzyme A + 3-Oxooctadecanoyl-[acp]  (cytoplasm)
   Genes: Naga_100093g2 or Naga_100001g49 or Naga_100007g48 or Naga_100028g49 or Naga_100002g173

15. 3-oxoacyl-[acyl-carrier-protein] reductase  (n-c18:0), EC 1.1.1.100
   Proton + Reduced nicotinamide adenine dinucleotide phosphate + 3-Oxooctadecanoyl-[acp] -> Nicotinamide adenine dinucleotide phosphate + (R)-3-Hydroxyoctadecanoyl-[acyl-carrier protein]  (cytoplasm)
   Genes: Naga_100024g16 or Naga_100034g29 or Naga_100144g2 or Naga_100037g12 or Naga_100005g136 or Naga_100265g3 or Naga_100148g2 or Naga_100016g70 or Naga_100966g2 or Naga_102202g1 or Naga_102381g1

16. oleoyl-[acyl-carrier-protein] hydrolase[n-c16:0], EC 3.1.2.14
   Water + hexadecanoyl-[acp] -> Proton + Acyl-carrier protein + Hexadecanoic acid  (cytoplasm)
   Genes: Naga_100211g2 or Naga_100884g2 or Naga_100011g47 or Naga_100086g24

17. beta-ketoacyl-[acyl-carrier-protein] synthase i, EC 2.3.1.41
   Proton + Malonyl-[acyl-carrier protein] + Myristoyl-[acyl-carrier protein] -> Carbon dioxide + Acyl-carrier protein + 3-Oxohexadecanoyl-[acyl-carrier protein]  (cytoplasm)
   Genes: Naga_100002g173

18. oleoyl-[acyl-carrier-protein] hydrolase, EC 3.1.2.14
   Water + Myristoyl-[acyl-carrier protein] -> Proton + Acyl-carrier protein + Tetradecanoate  (cytoplasm)
   Genes: Naga_100211g2 or Naga_100884g2 or Naga_100011g47 or Naga_100086g24

19. Long-chain acyl-CoA synthetase (n-C14 0), EC 6.2.1.3
   Adenosine 5-triphosphate + Coenzyme A + Tetradecanoate -> Adenosine 5-monophosphate + Diphosphate + myristoyl-CoA  (cytoplasm)
   Genes: Naga_100025g40 or Naga_100021g41 or Naga_100649g1 or Naga_100713g1 or Naga_100012g66 or Naga_103117g1 or Naga_102909g1 or Naga_102381g1 or Naga_102303g1 or Naga_101811g1 or Naga_100158g20 or Naga_101051g1 or Naga_100014g59

20. hexanoyl-[acyl-carrier protein]:malonyl-[acyl-carrier-protein] C-acyltransferase (decarboxylating), EC 2.3.1.41
   Proton + Malonyl-[acyl-carrier protein] + Hexanoyl-[acyl-carrier protein] -> Carbon dioxide + Acyl-carrier protein + 3-Oxooctanoyl-[acyl-carrier protein]  (cytoplasm)
   Genes: Naga_100093g2 or Naga_100001g49 or Naga_100007g48 or Naga_100028g49

21. 3-oxoacyl-[acyl-carrier-protein] reductase (n-c8:0), EC 1.1.1.100
   Proton + Reduced nicotinamide adenine dinucleotide phosphate + 3-Oxooctanoyl-[acyl-carrier protein] <-> Nicotinamide adenine dinucleotide phosphate + (3R)-3-Hydroxyoctanoyl-[acyl-carrier protein]  (cytoplasm)
   Genes: Naga_100024g16 or Naga_100034g29 or Naga_100144g2 or Naga_100037g12 or Naga_100005g136 or Naga_100265g3 or Naga_100148g2 or Naga_100016g70 or Naga_100966g2 or Naga_102202g1 or Naga_102381g1

22. 3-hydroxyacyl-[acyl-carrier-protein] dehydratase (n-c8:0), EC 4.2.1.59
   (3R)-3-Hydroxyoctanoyl-[acyl-carrier protein] -> Water + trans-Oct-2-enoyl-[acyl-carrier protein]  (cytoplasm)
   Genes: Naga_100113g7

23. enoyl-[acyl-carrier-protein] reductase (nadh)[n-c8:0], EC 1.3.1.9
   Proton + Reduced nicotinamide adenine dinucleotide + trans-Oct-2-enoyl-[acyl-carrier protein] -> Nicotinamide adenine dinucleotide + Octanoyl-[acyl-carrier protein]  (cytoplasm)
   Genes: Naga_100001g171 or Naga_101525g2 or Naga_101053g1

24. beta-ketoacyl-[acyl-carrier-protein] synthase i, EC 2.3.1.41
   Proton + Octanoyl-[acyl-carrier protein] + Malonyl coenzyme A -> Carbon dioxide + Coenzyme A + 3-Oxodecanoyl-[acyl-carrier protein]  (cytoplasm)
   Genes: Naga_100093g2 or Naga_100001g49 or Naga_100007g48 or Naga_100028g49 or Naga_100002g173

25. 3-oxoacyl-[acyl-carrier-protein] reductase (n-c10:0), EC 1.1.1.100
   Proton + Reduced nicotinamide adenine dinucleotide phosphate + 3-Oxodecanoyl-[acyl-carrier protein] <-> Nicotinamide adenine dinucleotide phosphate + (3R)-3-Hydroxydecanoyl-[acyl-carrier protein]  (cytoplasm)
   Genes: Naga_100024g16 or Naga_100034g29 or Naga_100144g2 or Naga_100037g12 or Naga_100005g136 or Naga_100265g3 or Naga_100148g2 or Naga_100016g70 or Naga_100966g2 or Naga_102202g1 or Naga_102381g1

26. 3-hydroxyacyl-[acyl-carrier-protein] dehydratase, EC 4.2.1.59
   (3R)-3-Hydroxydecanoyl-[acyl-carrier protein] <-> Water + trans-Dec-2-enoyl-[acyl-carrier protein]  (cytoplasm)
   Genes: Naga_100113g7

27. enoyl-[acyl-carrier-protein] reductase (nadh), EC 1.3.1.9
   Proton + Reduced nicotinamide adenine dinucleotide + trans-Dec-2-enoyl-[acyl-carrier protein] -> Nicotinamide adenine dinucleotide + decanoyl-[acp]  (cytoplasm)
   Genes: Naga_100001g171 or Naga_101525g2 or Naga_101053g1

28. Decanoyl-[acyl-carrier protein]:malonyl-[acyl-carrier-protein] C-acyltransferase (decarboxylating), EC 2.3.1.41
   Proton + Malonyl-[acyl-carrier protein] + decanoyl-[acp] -> Carbon dioxide + Acyl-carrier protein + 3-Oxododecanoyl-[acyl-carrier protein]  (cytoplasm)
   Genes: Naga_100093g2 or Naga_100001g49 or Naga_100007g48 or Naga_100028g49

29. 3-oxoacyl-[acyl-carrier-protein] reductase (n-c12:0), EC 1.1.1.100
   Proton + Reduced nicotinamide adenine dinucleotide phosphate + 3-Oxododecanoyl-[acyl-carrier protein] <-> Nicotinamide adenine dinucleotide phosphate + (R)-3-Hydroxydodecanoyl-[acyl-carrier protein]  (cytoplasm)
   Genes: Naga_100024g16 or Naga_100034g29 or Naga_100144g2 or Naga_100037g12 or Naga_100005g136 or Naga_100265g3 or Naga_100148g2 or Naga_100016g70 or Naga_100966g2 or Naga_102202g1 or Naga_102381g1

30. 3-hydroxyacyl-[acyl-carrier-protein] dehydratase (n-c12:0), EC 4.2.1.59
   (R)-3-Hydroxydodecanoyl-[acyl-carrier protein] <-> Water + trans-Dodec-2-enoyl-[acyl-carrier protein]  (cytoplasm)
   Genes: Naga_100113g7

31. enoyl-[acyl-carrier-protein] reductase (nadh)[n-c12:0], EC 1.3.1.9
   Proton + Reduced nicotinamide adenine dinucleotide + trans-Dodec-2-enoyl-[acyl-carrier protein] -> Nicotinamide adenine dinucleotide + dodecanoyl-[acyl-carrier protein]  (cytoplasm)
   Genes: Naga_100001g171 or Naga_101525g2 or Naga_101053g1

32. beta-ketoacyl-[acyl-carrier-protein] synthase i, EC 2.3.1.41
   Proton + Malonyl coenzyme A + dodecanoyl-[acyl-carrier protein] -> Carbon dioxide + Coenzyme A + 3-Oxotetradecanoyl-[acyl-carrier protein]  (cytoplasm)
   Genes: Naga_100093g2 or Naga_100001g49 or Naga_100007g48 or Naga_100028g49 or Naga_100002g173

33. enoyl-[acyl-carrier-protein] reductase (nadph, re-specific)[n-c12:0], EC 1.3.1.39
   Proton + Reduced nicotinamide adenine dinucleotide phosphate + trans-Dodec-2-enoyl-[acyl-carrier protein] -> Nicotinamide adenine dinucleotide phosphate + dodecanoyl-[acyl-carrier protein]  (cytoplasm)
   Genes: Naga_101053g1

34. beta-ketoacyl-[acyl-carrier-protein] synthase i, EC 2.3.1.41
   Proton + Malonyl coenzyme A + decanoyl-[acp] -> Carbon dioxide + Coenzyme A + 3-Oxododecanoyl-[acyl-carrier protein]  (cytoplasm)
   Genes: Naga_100093g2 or Naga_100001g49 or Naga_100007g48 or Naga_100028g49 or Naga_100002g173

35. enoyl-[acyl-carrier-protein] reductase (nadph, re-specific), EC 1.3.1.9
   Proton + Reduced nicotinamide adenine dinucleotide phosphate + trans-Dec-2-enoyl-[acyl-carrier protein] -> Nicotinamide adenine dinucleotide phosphate + decanoyl-[acp]  (cytoplasm)
   Genes: Naga_101053g1

36. enoyl-[acyl-carrier-protein] reductase (nadph, re-specific)[n-c8:0], EC 1.3.1.39
   Proton + Reduced nicotinamide adenine dinucleotide phosphate + trans-Oct-2-enoyl-[acyl-carrier protein] -> Nicotinamide adenine dinucleotide phosphate + Octanoyl-[acyl-carrier protein]  (cytoplasm)
   Genes: Naga_101053g1

37. beta-ketoacyl-[acyl-carrier-protein] synthase i, EC 2.3.1.41
   Proton + Malonyl-[acyl-carrier protein] + Acetyl-[acyl-carrier protein] -> Carbon dioxide + Acyl-carrier protein + Acetoacetyl-[acyl-carrier protein]  (cytoplasm)
   Genes: Naga_100002g173

38. 3-oxoacyl-[acyl-carrier-protein] reductase [(n-c4:0)], EC 1.1.1.100
   Proton + Reduced nicotinamide adenine dinucleotide phosphate + Acetoacetyl-[acyl-carrier protein] <-> Nicotinamide adenine dinucleotide phosphate + (3R)-3-Hydroxybutanoyl-[acyl-carrier protein]  (cytoplasm)
   Genes: Naga_102381g1 or Naga_102202g1 or Naga_100966g2 or Naga_100016g70 or Naga_100148g2 or Naga_100265g3 or Naga_100005g136 or Naga_100037g12 or Naga_100144g2 or Naga_100034g29 or Naga_100024g16

39. 3-hydroxyacyl-[acyl-carrier-protein] dehydratase, EC 4.2.1.59
   (3R)-3-Hydroxybutanoyl-[acyl-carrier protein] -> Water + But-2-enoyl-[acyl-carrier protein]  (cytoplasm)
   Genes: Naga_100113g7

40. enoyl-[acyl-carrier-protein] reductase (nadh), EC 1.3.1.9
   Proton + Reduced nicotinamide adenine dinucleotide + But-2-enoyl-[acyl-carrier protein] -> Nicotinamide adenine dinucleotide + Butyryl-[acyl-carrier protein]  (cytoplasm)
   Genes: Naga_100001g171 or Naga_101525g2 or Naga_101053g1

41. beta-ketoacyl-[acyl-carrier-protein] synthase i, EC 2.3.1.41
   Proton + Malonyl coenzyme A + Butyryl-[acyl-carrier protein] -> Carbon dioxide + Coenzyme A + 3-Oxohexanoyl-[acyl-carrier protein]  (cytoplasm)
   Genes: Naga_100093g2 or Naga_100001g49 or Naga_100007g48 or Naga_100028g49 or Naga_100002g173

42. 3-oxoacyl-[acyl-carrier-protein] reductase [(n-c6:0)], EC 1.1.1.100
   Proton + Reduced nicotinamide adenine dinucleotide phosphate + 3-Oxohexanoyl-[acyl-carrier protein] <-> Nicotinamide adenine dinucleotide phosphate + (R)-3-Hydroxyhexanoyl-[acyl-carrier protein]  (cytoplasm)
   Genes: Naga_100024g16 or Naga_100034g29 or Naga_100144g2 or Naga_100037g12 or Naga_100005g136 or Naga_100265g3 or Naga_100148g2 or Naga_100016g70 or Naga_100966g2 or Naga_102202g1 or Naga_102381g1

43. 3-hydroxyacyl-[acyl-carrier-protein] dehydratase  [(n-c6:0)], EC 4.2.1.59
   (R)-3-Hydroxyhexanoyl-[acyl-carrier protein] -> Water + trans-Hex-2-enoyl-[acyl-carrier protein]  (cytoplasm)
   Genes: Naga_100113g7

44. enoyl-[acyl-carrier-protein] reductase (nadh)[n-c6:0], EC 1.3.1.9
   Proton + Reduced nicotinamide adenine dinucleotide + trans-Hex-2-enoyl-[acyl-carrier protein] -> Nicotinamide adenine dinucleotide + Hexanoyl-[acyl-carrier protein]  (cytoplasm)
   Genes: Naga_100001g171 or Naga_101525g2 or Naga_101053g1

45. beta-ketoacyl-[acyl-carrier-protein] synthase i, EC 2.3.1.41
   Proton + Malonyl coenzyme A + Hexanoyl-[acyl-carrier protein] -> Carbon dioxide + Coenzyme A + 3-Oxooctanoyl-[acyl-carrier protein]  (cytoplasm)
   Genes: Naga_100093g2 or Naga_100001g49 or Naga_100007g48 or Naga_100028g49 or Naga_100002g173

46. enoyl-[acyl-carrier-protein] reductase (nadph, re-specific)[n-c6:0], EC 1.3.1.39
   Proton + Reduced nicotinamide adenine dinucleotide phosphate + trans-Hex-2-enoyl-[acyl-carrier protein] -> Nicotinamide adenine dinucleotide phosphate + Hexanoyl-[acyl-carrier protein]  (cytoplasm)
   Genes: Naga_101053g1

47. beta-ketoacyl-[acyl-carrier-protein] synthase i, EC 2.3.1.41
   Proton + Malonyl-[acyl-carrier protein] + Butyryl-[acyl-carrier protein] -> Carbon dioxide + Acyl-carrier protein + 3-Oxohexanoyl-[acyl-carrier protein]  (cytoplasm)
   Genes: Naga_100002g173

48. fatty-acid synthase, EC 2.3.1.85, 2.3.1.86, 4.2.1.59
   (3R)-3-hydroxyacyl-[acyl-carrier protein] -> Water + trans-2-Enoyl-[acyl-carrier protein]  (cytoplasm)
   Genes: Naga_100113g7

49. fatty-acid synthase, EC 2.3.1.85, 2.3.1.86, 4.2.1.59
   (3R)-3-hydroxyacyl-[acyl-carrier protein] -> Water + trans-2-Enoyl-[acyl-carrier protein]  (chloroplast)
   Genes: Naga_100113g7

50. NanoG0759, EC 1.1.1.35
   Nicotinamide adenine dinucleotide + 22-hydroxy-3-oxochol-4-en-24-oyl-CoA -> Proton + Reduced nicotinamide adenine dinucleotide + 3,22-dioxochol-4-en-24-oyl-coa  (mitochondrion)
   Genes: Naga_100713g1 or Naga_100466g3 or Naga_100116g18 or Naga_100078g17 or Naga_100268g10

51. Long-chain acyl-CoA synthetase (n-C14 0), EC 6.2.1.3
   Adenosine 5-triphosphate + Coenzyme A + Tetradecanoate -> Diphosphate + Adenosine 5-monophosphate + myristoyl-CoA  (mitochondrion)
   Genes: Naga_100025g40 or Naga_100021g41 or Naga_100649g1 or Naga_100713g1 or Naga_100012g66 or Naga_103117g1 or Naga_102909g1 or Naga_102381g1 or Naga_102303g1 or Naga_101811g1 or Naga_100158g20 or Naga_101051g1 or Naga_100014g59

52. Long-chain acyl-CoA synthetase (n-C16 1), EC 6.2.1.3
   Adenosine 5-triphosphate + Coenzyme A + palmitoleate -> Adenosine 5-monophosphate + Diphosphate + hexadecenoyl-CoA  (cytoplasm)
   Genes: Naga_100025g40 or Naga_100021g41 or Naga_100649g1 or Naga_100713g1 or Naga_100012g66 or Naga_103117g1 or Naga_102909g1 or Naga_102381g1 or Naga_102303g1 or Naga_101811g1 or Naga_100158g20 or Naga_101051g1 or Naga_100014g59

53. Long-chain acyl-CoA synthetase (n-C16 1), EC 6.2.1.3
   Adenosine 5-triphosphate + Coenzyme A + palmitoleate -> Diphosphate + Adenosine 5-monophosphate + hexadecenoyl-CoA  (mitochondrion)
   Genes: Naga_100025g40 or Naga_100021g41 or Naga_100649g1 or Naga_100713g1 or Naga_100012g66 or Naga_103117g1 or Naga_102909g1 or Naga_102381g1 or Naga_102303g1 or Naga_101811g1 or Naga_100158g20 or Naga_101051g1 or Naga_100014g59

54. oleoyl-[acyl-carrier-protein] hydrolase[n-c18:0], EC 3.1.2.14
   Water + Stearoyl-[acyl-carrier protein] -> Proton + Acyl-carrier protein + Octadecanoic acid  (cytoplasm)
   Genes: Naga_100211g2 or Naga_100884g2 or Naga_100011g47 or Naga_100086g24

55. acetate---coa ligase / acetyl-coa synthetase(cyto), EC 6.2.1.1
   Adenosine 5-triphosphate + Coenzyme A + Acetate -> Adenosine 5-monophosphate + Diphosphate + Acetyl coenzyme A  (cytoplasm)
   Genes: Naga_100405g2 or Naga_101364g2 or Naga_100028g54

56. acetyl-coa carboxylase, EC 6.4.1.2
   Adenosine 5-triphosphate + Acetyl coenzyme A + Bicarbonate -> Proton + Adenosine 5-diphosphate + Orthophosphate + Malonyl coenzyme A  (cytoplasm)
   Genes: Naga_101620g1 and Naga_100061g16 and Naga_100605g1 and Naga_101049g3

57. acetate---coa ligase / acetyl-coa synthetase(cyto), EC 6.2.1.1
   Adenosine 5-triphosphate + Acetate + Coenzyme A -> Acetyl coenzyme A + Diphosphate + Adenosine 5-monophosphate  (chloroplast)
   Genes: Naga_100405g2 or Naga_101364g2 or Naga_100028g54

58. Acetyl transacylase, EC 2.3.1.38
   Acetyl coenzyme A + Acyl-carrier protein -> Coenzyme A + Acetyl-[acyl-carrier protein]  (chloroplast)
   Genes: Naga_100174g4

59. 3-oxoacyl-[acyl-carrier-protein] synthase (C4:0 forming), EC 2.3.1.41
   Proton + Malonyl-[acyl-carrier protein] + Acetyl-[acyl-carrier protein] -> Carbon dioxide + Acyl-carrier protein + Acetoacetyl-[acyl-carrier protein]  (chloroplast)
   Genes: Naga_100002g173

60. 3-oxoacyl-[acyl-carrier-protein] reductase [(n-c4:0)], EC 1.1.1.100
   Proton + Reduced nicotinamide adenine dinucleotide phosphate + Acetoacetyl-[acyl-carrier protein] <-> Nicotinamide adenine dinucleotide phosphate + (3R)-3-Hydroxybutanoyl-[acyl-carrier protein]  (chloroplast)
   Genes: Naga_102381g1 or Naga_102202g1 or Naga_100966g2 or Naga_100016g70 or Naga_100148g2 or Naga_100265g3 or Naga_100005g136 or Naga_100037g12 or Naga_100144g2 or Naga_100034g29 or Naga_100024g16

61. 3-hydroxyacyl-[acyl-carrier-protein] dehydratase, EC 4.2.1.59
   (3R)-3-Hydroxybutanoyl-[acyl-carrier protein] -> Water + But-2-enoyl-[acyl-carrier protein]  (chloroplast)
   Genes: Naga_100113g7

62. enoyl-[acyl-carrier-protein] reductase (nadh), EC 1.3.1.9
   Proton + Reduced nicotinamide adenine dinucleotide + But-2-enoyl-[acyl-carrier protein] -> Nicotinamide adenine dinucleotide + Butyryl-[acyl-carrier protein]  (chloroplast)
   Genes: Naga_100001g171 or Naga_101525g2 or Naga_101053g1

63. beta-ketoacyl-[acyl-carrier-protein] synthase i, EC 2.3.1.41
   Proton + Malonyl coenzyme A + Butyryl-[acyl-carrier protein] -> Carbon dioxide + Coenzyme A + 3-Oxohexanoyl-[acyl-carrier protein]  (chloroplast)
   Genes: Naga_100093g2 or Naga_100001g49 or Naga_100007g48 or Naga_100028g49 or Naga_100002g173

64. 3-oxoacyl-[acyl-carrier-protein] reductase [(n-c6:0)], EC 1.1.1.100
   Proton + Reduced nicotinamide adenine dinucleotide phosphate + 3-Oxohexanoyl-[acyl-carrier protein] <-> Nicotinamide adenine dinucleotide phosphate + (R)-3-Hydroxyhexanoyl-[acyl-carrier protein]  (chloroplast)
   Genes: Naga_100024g16 or Naga_100034g29 or Naga_100144g2 or Naga_100037g12 or Naga_100005g136 or Naga_100265g3 or Naga_100148g2 or Naga_100016g70 or Naga_100966g2 or Naga_102202g1 or Naga_102381g1

65. 3-hydroxyacyl-[acyl-carrier-protein] dehydratase  [(n-c6:0)], EC 4.2.1.59
   (R)-3-Hydroxyhexanoyl-[acyl-carrier protein] -> Water + trans-Hex-2-enoyl-[acyl-carrier protein]  (chloroplast)
   Genes: Naga_100113g7

66. enoyl-[acyl-carrier-protein] reductase (nadh)[n-c6:0], EC 1.3.1.9
   Proton + Reduced nicotinamide adenine dinucleotide + trans-Hex-2-enoyl-[acyl-carrier protein] -> Nicotinamide adenine dinucleotide + Hexanoyl-[acyl-carrier protein]  (chloroplast)
   Genes: Naga_100001g171 or Naga_101525g2 or Naga_101053g1

67. hexanoyl-[acyl-carrier protein]:malonyl-[acyl-carrier-protein] C-acyltransferase (decarboxylating), EC 2.3.1.41
   Proton + Malonyl-[acyl-carrier protein] + Hexanoyl-[acyl-carrier protein] -> Carbon dioxide + Acyl-carrier protein + 3-Oxooctanoyl-[acyl-carrier protein]  (chloroplast)
   Genes: Naga_100093g2 or Naga_100001g49 or Naga_100007g48 or Naga_100028g49

68. malonyl-coa:[acyl-carrier-protein] s-malonyltransferase/ malonyl-coa:acp-trans-acylase, EC 2.3.1.39
   Acyl-carrier protein + Malonyl coenzyme A <-> Coenzyme A + Malonyl-[acyl-carrier protein]  (chloroplast)
   Genes: Naga_103117g1 or Naga_102909g1 or Naga_102381g1 or Naga_102303g1 or Naga_101811g1 or Naga_100046g34

69. 3-oxoacyl-[acyl-carrier-protein] synthase (n-C14:0), EC 2.3.1.41
   Proton + Malonyl-[acyl-carrier protein] + dodecanoyl-[acyl-carrier protein] -> Carbon dioxide + Acyl-carrier protein + 3-Oxotetradecanoyl-[acyl-carrier protein]  (chloroplast)
   Genes: Naga_100093g2 or Naga_100001g49 or Naga_100007g48 or Naga_100028g49

70. 3-oxoacyl-[acyl-carrier-protein] reductase (n-c16:0), EC 1.1.1.100
   Proton + Reduced nicotinamide adenine dinucleotide phosphate + 3-Oxotetradecanoyl-[acyl-carrier protein] <-> Nicotinamide adenine dinucleotide phosphate + (3R)-3-Hydroxytetradecanoyl-[acyl-carrier protein]  (chloroplast)
   Genes: Naga_100024g16 or Naga_100034g29 or Naga_100144g2 or Naga_100037g12 or Naga_100005g136 or Naga_100265g3 or Naga_100148g2 or Naga_100016g70 or Naga_100966g2 or Naga_102202g1 or Naga_102381g1

71. 3-hydroxyacyl-[acyl-carrier-protein] dehydratase (n-c16:0), EC 4.2.1.59
   (3R)-3-Hydroxytetradecanoyl-[acyl-carrier protein] <-> Water + trans-Tetradec-2-enoyl-[acyl-carrier protein]  (chloroplast)
   Genes: Naga_100113g7

72. enoyl-[acyl-carrier-protein] reductase (nadph, re-specific), EC 1.3.1.39
   Proton + Reduced nicotinamide adenine dinucleotide phosphate + trans-Tetradec-2-enoyl-[acyl-carrier protein] <-> Nicotinamide adenine dinucleotide phosphate + Myristoyl-[acyl-carrier protein]  (chloroplast)
   Genes: Naga_101053g1

73. beta-ketoacyl-[acyl-carrier-protein] synthase i, EC 2.3.1.41
   Proton + Myristoyl-[acyl-carrier protein] + Malonyl coenzyme A -> Carbon dioxide + Coenzyme A + 3-Oxohexadecanoyl-[acyl-carrier protein]  (chloroplast)
   Genes: Naga_100093g2 or Naga_100001g49 or Naga_100007g48 or Naga_100028g49 or Naga_100002g173

74. 3-oxoacyl-[acyl-carrier-protein] reductase, EC 1.1.1.100
   Proton + Reduced nicotinamide adenine dinucleotide phosphate + 3-Oxohexadecanoyl-[acyl-carrier protein] <-> Nicotinamide adenine dinucleotide phosphate + (3R)-3-Hydroxypalmitoyl-[acyl-carrier protein]  (chloroplast)
   Genes: Naga_100024g16 or Naga_100034g29 or Naga_100144g2 or Naga_100037g12 or Naga_100005g136 or Naga_100265g3 or Naga_100148g2 or Naga_100016g70 or Naga_100966g2 or Naga_102202g1 or Naga_102381g1

75. 3-hydroxyacyl-[acyl-carrier-protein] dehydratase, EC 4.2.1.59
   (3R)-3-Hydroxypalmitoyl-[acyl-carrier protein] <-> Water + trans-Hexadec-2-enoyl-[acyl-carrier protein]  (chloroplast)
   Genes: Naga_100113g7

76. enoyl-[acyl-carrier-protein] reductase (nadh), EC 1.3.1.9
   Proton + Reduced nicotinamide adenine dinucleotide + trans-Hexadec-2-enoyl-[acyl-carrier protein] -> Nicotinamide adenine dinucleotide + hexadecanoyl-[acp]  (chloroplast)
   Genes: Naga_100001g171 or Naga_101525g2 or Naga_101053g1

77. acyl-[acyl-carrier-protein] delta9-desaturase ((9Z)-n-C16:1), EC 1.14.19.2
   2 Proton + Reduced ferredoxin + Oxygen + hexadecanoyl-[acp] -> Oxidized ferredoxin + 2 Water + Hexadecenoyl-[acyl-carrier protein]  (chloroplast)
   Genes: Naga_100013g52

78. hexadecenoyl-[acyl-carrier protein] hydrolase, EC 3.1.2.14
   Water + Hexadecenoyl-[acyl-carrier protein] -> Proton + Acyl-carrier protein + palmitoleate  (chloroplast)
   Genes: Naga_100211g2 or Naga_100884g2 or Naga_100011g47 or Naga_100086g24

79. Long-chain acyl-CoA synthetase (n-C16 1), EC 6.2.1.3
   Adenosine 5-triphosphate + Coenzyme A + palmitoleate -> Diphosphate + Adenosine 5-monophosphate + hexadecenoyl-CoA  (chloroplast)
   Genes: Naga_100025g40 or Naga_100021g41 or Naga_100649g1 or Naga_100713g1 or Naga_100012g66 or Naga_103117g1 or Naga_102909g1 or Naga_102381g1 or Naga_102303g1 or Naga_101811g1 or Naga_100158g20 or Naga_101051g1 or Naga_100014g59

80. beta-ketoacyl-[acyl-carrier-protein] synthase i, EC 2.3.1.41
   Proton + Malonyl coenzyme A + hexadecanoyl-[acp] -> Carbon dioxide + Coenzyme A + 3-Oxooctadecanoyl-[acp]  (chloroplast)
   Genes: Naga_100093g2 or Naga_100001g49 or Naga_100007g48 or Naga_100028g49 or Naga_100002g173

81. 3-oxoacyl-[acyl-carrier-protein] reductase  (n-c18:0), EC 1.1.1.100
   Proton + Reduced nicotinamide adenine dinucleotide phosphate + 3-Oxooctadecanoyl-[acp] -> Nicotinamide adenine dinucleotide phosphate + (R)-3-Hydroxyoctadecanoyl-[acyl-carrier protein]  (chloroplast)
   Genes: Naga_100024g16 or Naga_100034g29 or Naga_100144g2 or Naga_100037g12 or Naga_100005g136 or Naga_100265g3 or Naga_100148g2 or Naga_100016g70 or Naga_100966g2 or Naga_102202g1 or Naga_102381g1

82. 3-hydroxyacyl-[acyl-carrier-protein] dehydratase (n-c18:0), EC 4.2.1.59
   (R)-3-Hydroxyoctadecanoyl-[acyl-carrier protein] -> Water + (2E)-Octadecenoyl-[acp]  (chloroplast)
   Genes: Naga_100113g7

83. enoyl-[acyl-carrier-protein] reductase (nadh)[n-c18:0], EC 1.3.1.9
   Proton + Reduced nicotinamide adenine dinucleotide + (2E)-Octadecenoyl-[acp] -> Nicotinamide adenine dinucleotide + Stearoyl-[acyl-carrier protein]  (chloroplast)
   Genes: Naga_100001g171 or Naga_101525g2 or Naga_101053g1

84. stearoyl-[acyl-carrier-protein] delta9-desaturase ((9Z)-n-C18:1), EC 1.14.19.2
   2 Proton + Reduced ferredoxin + Oxygen + Stearoyl-[acyl-carrier protein] -> Oxidized ferredoxin + 2 Water + Octadecenoyl-[acyl-carrier protein]  (chloroplast)
   Genes: Naga_100013g52

85. oleoyl-[acyl-carrier-protein] hydrolase, EC 3.1.2.14
   Water + Octadecenoyl-[acyl-carrier protein] -> Proton + Acyl-carrier protein + (9Z)-Octadecenoic acid  (chloroplast)
   Genes: Naga_100211g2 or Naga_100884g2 or Naga_100011g47 or Naga_100086g24

86. oleoyl-[acyl-carrier-protein] hydrolase[n-c18:0], EC 3.1.2.14
   Water + Stearoyl-[acyl-carrier protein] -> Proton + Acyl-carrier protein + Octadecanoic acid  (chloroplast)
   Genes: Naga_100211g2 or Naga_100884g2 or Naga_100011g47 or Naga_100086g24

87. oleoyl-[acyl-carrier-protein] hydrolase[n-c16:0], EC 3.1.2.14
   Water + hexadecanoyl-[acp] -> Proton + Acyl-carrier protein + Hexadecanoic acid  (chloroplast)
   Genes: Naga_100211g2 or Naga_100884g2 or Naga_100011g47 or Naga_100086g24

88. beta-ketoacyl-[acyl-carrier-protein] synthase i, EC 2.3.1.41
   Proton + Malonyl-[acyl-carrier protein] + Myristoyl-[acyl-carrier protein] -> Carbon dioxide + Acyl-carrier protein + 3-Oxohexadecanoyl-[acyl-carrier protein]  (chloroplast)
   Genes: Naga_100002g173

89. oleoyl-[acyl-carrier-protein] hydrolase, EC 3.1.2.14
   Water + Myristoyl-[acyl-carrier protein] -> Proton + Acyl-carrier protein + Tetradecanoate  (chloroplast)
   Genes: Naga_100211g2 or Naga_100884g2 or Naga_100011g47 or Naga_100086g24

90. Long-chain acyl-CoA synthetase (n-C14 0), EC 6.2.1.3
   Adenosine 5-triphosphate + Coenzyme A + Tetradecanoate -> Diphosphate + Adenosine 5-monophosphate + myristoyl-CoA  (chloroplast)
   Genes: Naga_100025g40 or Naga_100021g41 or Naga_100649g1 or Naga_100713g1 or Naga_100012g66 or Naga_103117g1 or Naga_102909g1 or Naga_102381g1 or Naga_102303g1 or Naga_101811g1 or Naga_100158g20 or Naga_101051g1 or Naga_100014g59

91. Decanoyl-[acyl-carrier protein]:malonyl-[acyl-carrier-protein] C-acyltransferase (decarboxylating), EC 2.3.1.41
   Proton + Malonyl-[acyl-carrier protein] + decanoyl-[acp] -> Carbon dioxide + Acyl-carrier protein + 3-Oxododecanoyl-[acyl-carrier protein]  (chloroplast)
   Genes: Naga_100093g2 or Naga_100001g49 or Naga_100007g48 or Naga_100028g49

92. 3-oxoacyl-[acyl-carrier-protein] reductase (n-c12:0), EC 1.1.1.100
   Proton + Reduced nicotinamide adenine dinucleotide phosphate + 3-Oxododecanoyl-[acyl-carrier protein] <-> Nicotinamide adenine dinucleotide phosphate + (R)-3-Hydroxydodecanoyl-[acyl-carrier protein]  (chloroplast)
   Genes: Naga_100024g16 or Naga_100034g29 or Naga_100144g2 or Naga_100037g12 or Naga_100005g136 or Naga_100265g3 or Naga_100148g2 or Naga_100016g70 or Naga_100966g2 or Naga_102202g1 or Naga_102381g1

93. 3-hydroxyacyl-[acyl-carrier-protein] dehydratase (n-c12:0), EC 4.2.1.59
   (R)-3-Hydroxydodecanoyl-[acyl-carrier protein] <-> Water + trans-Dodec-2-enoyl-[acyl-carrier protein]  (chloroplast)
   Genes: Naga_100113g7

94. enoyl-[acyl-carrier-protein] reductase (nadh)[n-c12:0], EC 1.3.1.9
   Proton + Reduced nicotinamide adenine dinucleotide + trans-Dodec-2-enoyl-[acyl-carrier protein] -> Nicotinamide adenine dinucleotide + dodecanoyl-[acyl-carrier protein]  (chloroplast)
   Genes: Naga_100001g171 or Naga_101525g2 or Naga_101053g1

95. fatty-acyl-ACP hydrolase (n-C12:0), EC 3.1.2.14
   Water + dodecanoyl-[acyl-carrier protein] -> Proton + Acyl-carrier protein + Dodecanoate (n-C12:0)  (chloroplast)
   Genes: Naga_100011g47

96. beta-ketoacyl-[acyl-carrier-protein] synthase i, EC 2.3.1.41
   Proton + Malonyl coenzyme A + dodecanoyl-[acyl-carrier protein] -> Carbon dioxide + Coenzyme A + 3-Oxotetradecanoyl-[acyl-carrier protein]  (chloroplast)
   Genes: Naga_100093g2 or Naga_100001g49 or Naga_100007g48 or Naga_100028g49 or Naga_100002g173

97. enoyl-[acyl-carrier-protein] reductase (nadph, re-specific)[n-c12:0], EC 1.3.1.39
   Proton + Reduced nicotinamide adenine dinucleotide phosphate + trans-Dodec-2-enoyl-[acyl-carrier protein] -> Nicotinamide adenine dinucleotide phosphate + dodecanoyl-[acyl-carrier protein]  (chloroplast)
   Genes: Naga_101053g1

98. 3-oxoacyl-[acyl-carrier-protein] synthase (C6:0 forming), EC 2.3.1.41
   Proton + Malonyl-[acyl-carrier protein] + Butyryl-[acyl-carrier protein] -> Carbon dioxide + Acyl-carrier protein + 3-Oxohexanoyl-[acyl-carrier protein]  (chloroplast)
   Genes: Naga_100002g173

99. 3-oxoacyl-[acyl-carrier-protein] reductase (n-c8:0), EC 1.1.1.100
   Proton + Reduced nicotinamide adenine dinucleotide phosphate + 3-Oxooctanoyl-[acyl-carrier protein] <-> Nicotinamide adenine dinucleotide phosphate + (3R)-3-Hydroxyoctanoyl-[acyl-carrier protein]  (chloroplast)
   Genes: Naga_100024g16 or Naga_100034g29 or Naga_100144g2 or Naga_100037g12 or Naga_100005g136 or Naga_100265g3 or Naga_100148g2 or Naga_100016g70 or Naga_100966g2 or Naga_102202g1 or Naga_102381g1

100. 3-hydroxyacyl-[acyl-carrier-protein] dehydratase (n-c8:0), EC 4.2.1.59
   (3R)-3-Hydroxyoctanoyl-[acyl-carrier protein] -> Water + trans-Oct-2-enoyl-[acyl-carrier protein]  (chloroplast)
   Genes: Naga_100113g7

101. enoyl-[acyl-carrier-protein] reductase (nadh)[n-c8:0], EC 1.3.1.9
   Proton + Reduced nicotinamide adenine dinucleotide + trans-Oct-2-enoyl-[acyl-carrier protein] -> Nicotinamide adenine dinucleotide + Octanoyl-[acyl-carrier protein]  (chloroplast)
   Genes: Naga_100001g171 or Naga_101525g2 or Naga_101053g1

102. fatty-acyl-ACP hydrolase (n-C8:0), EC 3.1.2.14
   Water + Octanoyl-[acyl-carrier protein] -> Proton + Acyl-carrier protein + Octanoic acid  (chloroplast)
   Genes: Naga_100011g47

103. beta-ketoacyl-[acyl-carrier-protein] synthase i, EC 2.3.1.41
   Proton + Octanoyl-[acyl-carrier protein] + Malonyl coenzyme A -> Carbon dioxide + Coenzyme A + 3-Oxodecanoyl-[acyl-carrier protein]  (chloroplast)
   Genes: Naga_100093g2 or Naga_100001g49 or Naga_100007g48 or Naga_100028g49 or Naga_100002g173

104. 3-oxoacyl-[acyl-carrier-protein] reductase (n-c10:0), EC 1.1.1.100
   Proton + Reduced nicotinamide adenine dinucleotide phosphate + 3-Oxodecanoyl-[acyl-carrier protein] <-> Nicotinamide adenine dinucleotide phosphate + (3R)-3-Hydroxydecanoyl-[acyl-carrier protein]  (chloroplast)
   Genes: Naga_100024g16 or Naga_100034g29 or Naga_100144g2 or Naga_100037g12 or Naga_100005g136 or Naga_100265g3 or Naga_100148g2 or Naga_100016g70 or Naga_100966g2 or Naga_102202g1 or Naga_102381g1

105. 3-hydroxyacyl-[acyl-carrier-protein] dehydratase, EC 4.2.1.59
   (3R)-3-Hydroxydecanoyl-[acyl-carrier protein] <-> Water + trans-Dec-2-enoyl-[acyl-carrier protein]  (chloroplast)
   Genes: Naga_100113g7

106. enoyl-[acyl-carrier-protein] reductase (nadh), EC 1.3.1.9
   Proton + Reduced nicotinamide adenine dinucleotide + trans-Dec-2-enoyl-[acyl-carrier protein] -> Nicotinamide adenine dinucleotide + decanoyl-[acp]  (chloroplast)
   Genes: Naga_100001g171 or Naga_101525g2 or Naga_101053g1

107. fatty-acyl-ACP hydrolase (n-C10:0), EC 3.1.2.14
   Water + decanoyl-[acp] -> Proton + Acyl-carrier protein + Decanoate (n-C10:0)  (chloroplast)
   Genes: Naga_100011g47

108. beta-ketoacyl-[acyl-carrier-protein] synthase i, EC 2.3.1.41
   Proton + Malonyl coenzyme A + decanoyl-[acp] -> Carbon dioxide + Coenzyme A + 3-Oxododecanoyl-[acyl-carrier protein]  (chloroplast)
   Genes: Naga_100093g2 or Naga_100001g49 or Naga_100007g48 or Naga_100028g49 or Naga_100002g173

109. enoyl-[acyl-carrier-protein] reductase (nadph, re-specific), EC 1.3.1.9
   Proton + Reduced nicotinamide adenine dinucleotide phosphate + trans-Dec-2-enoyl-[acyl-carrier protein] -> Nicotinamide adenine dinucleotide phosphate + decanoyl-[acp]  (chloroplast)
   Genes: Naga_101053g1

110. enoyl-[acyl-carrier-protein] reductase (nadph, re-specific)[n-c8:0], EC 1.3.1.39
   Proton + Reduced nicotinamide adenine dinucleotide phosphate + trans-Oct-2-enoyl-[acyl-carrier protein] -> Nicotinamide adenine dinucleotide phosphate + Octanoyl-[acyl-carrier protein]  (chloroplast)
   Genes: Naga_101053g1

111. beta-ketoacyl-[acyl-carrier-protein] synthase i, EC 2.3.1.41
   Proton + Malonyl coenzyme A + Hexanoyl-[acyl-carrier protein] -> Carbon dioxide + Coenzyme A + 3-Oxooctanoyl-[acyl-carrier protein]  (chloroplast)
   Genes: Naga_100093g2 or Naga_100001g49 or Naga_100007g48 or Naga_100028g49 or Naga_100002g173

112. enoyl-[acyl-carrier-protein] reductase (nadph, re-specific)[n-c6:0], EC 1.3.1.39
   Proton + Reduced nicotinamide adenine dinucleotide phosphate + trans-Hex-2-enoyl-[acyl-carrier protein] -> Nicotinamide adenine dinucleotide phosphate + Hexanoyl-[acyl-carrier protein]  (chloroplast)
   Genes: Naga_101053g1

113. acetyl-coa carboxylase, EC 6.4.1.2
   Adenosine 5-triphosphate + Acetyl coenzyme A + Bicarbonate -> Proton + Adenosine 5-diphosphate + Orthophosphate + Malonyl coenzyme A  (chloroplast)
   Genes: Naga_101620g1 and Naga_100061g16 and Naga_100605g1 and Naga_101049g3

114. acetyl-coa carboxylase, EC 6.4.1.2
   Adenosine 5-triphosphate + Acetyl coenzyme A + Bicarbonate -> Adenosine 5-diphosphate + Orthophosphate + Proton + Malonyl coenzyme A  (mitochondrion)
   Genes: Naga_101620g1 and Naga_100061g16 and Naga_100605g1 and Naga_101049g3

115. malonyl-coa:[acyl-carrier-protein] s-malonyltransferase/ malonyl-coa:acp-trans-acylase, EC 2.3.1.39
   Acyl-carrier protein + Malonyl coenzyme A <-> Coenzyme A + Malonyl-[acyl-carrier protein]  (mitochondrion)
   Genes: Naga_103117g1 or Naga_102909g1 or Naga_102381g1 or Naga_102303g1 or Naga_101811g1 or Naga_100046g34